Vitamin B6 metabolism in Brachyspira pilosicoli WesB
Subsystem of Path2Models BMID000000142505, a genome-scale metabolic model of Brachyspira pilosicoli WesB. It holds 7 reactions and 2 genes.
The model assigns no subsystems; reactions are grouped by the KEGG pathway of their KEGG reaction, so a group may be only a fragment of its pathway. Arrows are two-way because the pipeline did not curate directions.

- H(+) + pyridoxamine 5'-phosphate(1-) + ADP <=> ATP + pyridoxaminium(1+) in the intracellular. ATP:pyridoxal 5'-phosphotransferase (EC 2.7.1.35), encoded by WESB_1452.
- H2O + pyridoxamine 5'-phosphate(1-) <=> pyridoxaminium(1+) + phosphate in the intracellular. pyridoxamine-5'-phosphate phosphohydrolase (EC 3.1.3.74), encoded by WESB_1452.
- H(+) + pyridoxine 5'-phosphate(2-) + ADP <=> ATP + pyridoxine in the intracellular. ATP:pyridoxine 5'-phosphotransferase (EC 2.7.1.-, 2.7.1.35), encoded by WESB_1452.
- H2O + pyridoxine 5'-phosphate(2-) <=> pyridoxine + phosphate in the intracellular. pyridoxine-5'-phosphate phosphohydrolase (EC 3.1.3.74), encoded by WESB_1452.
- H2O + 4-(phosphonooxy)-L-threonine <=> 4-hydroxy-L-threonine + phosphate in the intracellular. O-Phospho-4-hydroxy-L-threonine phospho-lyase (adding water) (EC 4.2.3.1), encoded by WESB_1090.
- H(+) + pyridoxal 5'-phosphate + ADP <=> ATP + pyridoxal in the intracellular. ATP:pyridoxal 5'-phosphotransferase (EC 2.7.1.35), encoded by WESB_1452.
- pyridoxal + phosphate <=> pyridoxal 5'-phosphate + H2O in the intracellular. pyridoxal-5'-phosphate phosphohydrolase (EC 3.1.3.74), encoded by WESB_1452.

Genes: WESB_1452, WESB_1090